Glutathione metabolism in Segatella bryantii
Subsystem of 77095.0 (lanl/friendlyNets), a genome-scale metabolic model of Segatella bryantii. It holds 3 reactions and 4 genes.
The model file names no subsystems; reactions are grouped by the subsystem or pathway that their identifiers have in BiGG, VMH, KEGG or MetaCyc, so a group may be only a fragment of its pathway.

1. Glutathione:hydrogen-peroxide oxidoreductase (rxn00205_c0), EC 1.11.1.9
   2 GSH + H2O2 → Oxidized glutathione + 2 H2O  (cytosol)
   Genes: UKK74947.1 or UKK75693.1

2. glutathione gamma-glutamylaminopeptidase (rxn00350_c0), EC 2.3.2.2, 3.4.19.13
   H2O + GSH → L-Glutamate + Cys-Gly  (cytosol)

3. L-cysteinylglycine dipeptidase (rxn00650_c0), EC 3.4.11.1, 3.4.11.2, 3.4.11.23
   Cys-Gly + H2O ⇌ Glycine + L-Cysteine  (cytosol)
   Genes: UKK76063.1 or UKK77058.1